AGORA2 Helicobacter pylori Hp P 41: Miscellaneous
Organism: Helicobacter pylori Hp P 41
10 reactions and 18 genes.
Reactions are grouped by the subsystem they have in other AGORA2 strains.

1. Amide hydrolase
   Amide + H2O ⇌ R total + Ammonium  (cytoplasm)
   Genes: AYS13_RS03795

2. cyclic 2,3-diphosphoglycerate synthase
   2,3-bisphosphonato-D-glycerate(5-) + ATP + H+ ⇌ ADP + Cyclic 2,3-bisphospho-D-glycerate + phosphate  (cytoplasm)
   Genes: AYS13_RS02795

3. D-Glyceraldehyde 3-phosphate phosphatase
   L-arginine + Glyceraldehyde 3-phosphate ⇌ H+ + L-N2-(2-Carboxyethyl)arginine + phosphate  (cytoplasm)
   Genes: AYS13_RS04630 or WP_000346482.1

4. Carboxylic Acid Dissociation, EC 4.2.1.1
   CO2 + H2O ⇌ H+ + Bicarbonate  (cytoplasm)
   Genes: AYS13_RS00405 or WP_000387097.1 or WP_001904344.1 or AYS13_RS06495 or WP_000650164.1

5. S-Adenosyl-L-Methionine:tRNA Guanine N7-Methyltransferase;, EC 2.1.1.33
   tRNA-Containing-N7-Methylguanine + S-Adenosyl-L-homocysteine + H+ ⇌ tRNA-Guanine + S-Adenosyl-L-methionine  (cytoplasm)
   Genes: WP_025446838.1 or WP_001106950.1 or WP_000278705.1

6. alcohol:NAD+ oxidoreductase
   2-Hydroxymethylnaphthalene + NAD+ ⇌ 2-Naphthaldehyde + H+ + NADH  (cytoplasm)
   Genes: AYS13_RS07470 or AYS13_RS06065

7. alcohol:NAD+ oxidoreductase
   1-Hydroxymethylnaphthalene + NAD+ ⇌ 1-Naphthaldehyde + H+ + NADH  (cytoplasm)
   Genes: AYS13_RS06065 or AYS13_RS07470

8. primary_alcohol:NAD+ oxidoreductase
   Primary alcohol + NAD+ ⇌ Aldehyde + H+ + NADH  (cytoplasm)
   Genes: AYS13_RS07470 or AYS13_RS06065

9. Peroxidase (Multiple Substrates), EC 1.11.1.21, 1.11.1.6, 1.11.1.7
   Hydrogen peroxide + methanol → formaldehyde + 2 H2O  (cytoplasm)
   Genes: AYS13_RS02985 or AYS13_RS05270 or WP_000719594.1 or WP_000247328.1

10. Secondary_alcohol:NAD+ oxidoreductase
   Secondary alcohol + NAD+ ⇌ H+ + Ketone + NADH  (cytoplasm)
   Genes: AYS13_RS07470 or AYS13_RS06065

Genes: AYS13_RS03795, AYS13_RS02795, AYS13_RS04630, WP_000346482.1, AYS13_RS00405, WP_000387097.1, WP_001904344.1, AYS13_RS06495, WP_000650164.1, WP_025446838.1, WP_001106950.1, WP_000278705.1, AYS13_RS07470, AYS13_RS06065, AYS13_RS02985, AYS13_RS05270, WP_000719594.1, WP_000247328.1